Organism: Saccharomyces cerevisiae
Category: Metabolic

Summary
The biosynthesis of cardiolipin (CL) begins in the endoplasmic reticulum. Glycerone phosphate interacts with an NADPH resulting in the release of NADP and glycerol 3-phosphate. Glycerol 3-phosphate reacts with glycerol-3-phosphate O-acyltransferase resulting in the release of 1-acyl-sn-glycerol 3-phosphate (lysophosphatidic acid or LysoPA). The resulting compound reacts with an acyl-CoA via lysophosphatidate acyltransferase, resulting in the release of a phosphatidic acid (PA or 1,2-diacyl-sn-glycerol 3-phosphate). Phosphatidic acid is transported to the mitochondrial outer membrane. Once in, it gets transported into the mitochondrial inner membrane. The phosphatidic acid reacts with cytidine triphosphate through a phosphatidate cytidyltransferase resulting in the release of a CDP-diacylglycerol (CDP-DG). The resulting compound reacts with a glycerol 3-phosphate through a CDP-diacylglycerol-glycerol-3-phosphate 3-phosphatidyltransferase resulting in the release of cytidine monophosphate and phosphatidylglycerophosphate (PGP). PGP reacts with phosphatidylglycerophosphatase GEP4 resulting in the release of phosphatidylglycerol (PG). PG reacts with a CDP-DG through a cardiolipin synthase resulting in the release of CL and cytidine monophosphate. Cardiolipin remodelling begins with the removal of an acyl chain to form 1-monolysocardiolipin (1-MLCL) via the lipase Cld1p. This is followed by the enzyme Taz1p transferring an acyl chain from a phospholipid (e.g. phosphatidylcholine) to reform cardiolipin.

Steps
1. Hydrogen Ion + Glycerone phosphate + NADPH => NADP + Glycerol 3-phosphate
2. (2E)-Hexadecenoyl-CoA + Glycerol 3-phosphate => Coenzyme A + 1-palmitoylglycerol 3-phosphate; catalysed by Glycerol-3-phosphate O-acyltransferase (GPT2, SCT1)
3. Palmityl-CoA + 1-palmitoylglycerol 3-phosphate => Coenzyme A + PA(14:1(9Z)/15:1(11Z)); catalysed by oleoyl-CoA: lysophosphatidate acyltransferase (LOA1, ALE1, TGL4, SLC1, TGL5)
4. Transport: PA(14:1(9Z)/15:1(11Z)) [Mitochondrial Outer Membrane] => PA(14:1(9Z)/15:1(11Z)) [Inner Membrane]; transporter: Ups1/Mdm35p heterodimer (UPS1, MDM35)
5. Transport: PA(14:1(9Z)/15:1(11Z)) [Endoplasmic Reticulum] => PA(14:1(9Z)/15:1(11Z)) [Mitochondrial Outer Membrane]; transporter: ERMES COMPLEX (MMM1, MDM12, MDM10, MDM34)
6. Cytidine triphosphate + Hydrogen Ion + PA(14:1(9Z)/15:1(11Z)) => Pyrophosphate + CDP-DG(14:1(9Z)/15:1(11Z)); catalysed by Phosphatidate cytidylyltransferase (CDS1, TAM41); EC 2.7.7.41
7. Glycerol 3-phosphate + CDP-DG(14:1(9Z)/15:1(11Z)) => Cytidine monophosphate + PGP(16:0/16:0) + Hydrogen Ion; catalysed by CDP-diacylglycerol--glycerol-3-phosphate 3-phosphatidyltransferase (PGS1); EC 2.7.8.5
8. Water + PGP(16:0/16:0) => PG(16:0/16:0) + Phosphate; catalysed by Phosphatidylglycerophosphatase GEP4, mitochondrial (GEP4); EC 3.1.3.27
9. CDP-DG(15:1(9Z)/26:1(11Z)) + PG(16:0/16:0) => Cytidine monophosphate + Hydrogen Ion + CL(14:1(9Z)/15:1(11Z)/15:1(9Z)/26:1(11Z)); catalysed by Cardiolipin synthase (CMP-forming) (CRD1); EC 2.7.8.41
10. CL(14:1(9Z)/15:1(11Z)/15:1(9Z)/26:1(11Z)) => CL(14:1(9Z)/15:1(11Z)/15:1(9Z)/26:1(11Z)) (the change is not specified)
11. CL(14:1(9Z)/15:1(11Z)/15:1(9Z)/26:1(11Z)) => 1-MLCL(0:0/16:0/16:0/16:0); catalysed by lipase Cldp1 (CENPK1137D_3078)
12. 1-MLCL(0:0/16:0/16:0/16:0) => 2-MLCL(16:0/16:0/16:0/0:0)
13. 2-MLCL(16:0/16:0/16:0/0:0) => 2-MLCL(16:0/16:0/16:0/0:0) (the change is not specified)
14. 2-MLCL(16:0/16:0/16:0/0:0) => CL(14:1(9Z)/15:1(11Z)/15:1(9Z)/26:1(11Z)); catalysed by transacylase Taz1p (CENPK1137D_1833)

Proteins
Glycerol-3-phosphate O-acyltransferase 2 (GPT2, P36148); Glycerol-3-phosphate O-acyltransferase 1 (SCT1, P32784); acyl-CoA:lyso-phospholipid acyltransferase (ALE1, Q08548); Probable 1-acyl-sn-glycerol-3-phosphate acyltransferase (SLC1, P33333); Lipase 4 (TGL4, P36165); Lysophosphatidic acid:oleoyl-CoA acyltransferase 1 (LOA1, Q06508); Lipase 5 (TGL5, Q12043); CDP-diacylglycerol--glycerol-3-phosphate 3-phosphatidyltransferase (PGS1, P25578); Phosphatidate cytidylyltransferase, mitochondrial (TAM41, P53230); Phosphatidylglycerophosphatase GEP4, mitochondrial (GEP4, P38812); Protein UPS1, mitochondrial (UPS1, Q05776); Mitochondrial distribution and morphology protein 34 (MDM34, P53083); Phosphatidate cytidylyltransferase (CDS1, P38221); Mitochondrial distribution and morphology protein 35 (MDM35, O60200); Maintenance of mitochondrial morphology protein 1 (MMM1, P41800); Mitochondrial distribution and morphology protein 10 (MDM10, P18409); Mitochondrial distribution and morphology protein 12 (MDM12, Q92328); Cardiolipin synthase (CMP-forming) (CRD1, Q07560); lipase Cldp1 (CENPK1137D_3078, N1P9W4); transacylase Taz1p (CENPK1137D_1833, N1NWI7)

Metabolites
(2E)-Hexadecenoyl-CoA; 1-MLCL(0:0/16:0/16:0/16:0); 1-palmitoylglycerol 3-phosphate; 2-MLCL(16:0/16:0/16:0/0:0); CDP-DG(14:1(9Z)/15:1(11Z)); CDP-DG(15:1(9Z)/26:1(11Z)); CL(14:1(9Z)/15:1(11Z)/15:1(9Z)/26:1(11Z)); Coenzyme A; Cytidine monophosphate; Cytidine triphosphate; Glycerol 3-phosphate; Glycerone phosphate; Hydrogen Ion; NADP; NADPH; PA(14:1(9Z)/15:1(11Z)); PG(16:0/16:0); PGP(16:0/16:0); Palmityl-CoA; Phosphate; Pyrophosphate; Water

Pathway: Cardiolipin Biosynthesis CL(14:1(9Z)/15:1(11Z)/15:1(9Z)/26:1(11Z)) (SMP0009992, PW010850)